Fatty acid oxidation in Escherichia coli FDA506
Subsystem of AGORA2 Escherichia coli FDA506, a genome-scale metabolic model of Escherichia coli FDA506, version 2.01. It holds 21 reactions and 21 genes.

- Acetyl-CoA + Butanoyl-CoA <=> 3-Oxohexanoyl-CoA + CoA in the cytosol. acetyl-CoA C-acyltransferase (butanoyl-CoA) (r) (EC 2.3.1.16), encoded by (BE93_RS00945 or BE93_RS08325) or (BE93_RS00945 or BE93_RS06045 or WP_000656027.1 or BE93_RS08325).
- Acetyl-CoA + Hexanoyl-CoA (n-C6:0CoA) <=> 3-Oxooctanoyl-CoA + CoA in the cytosol. acetyl-CoA C-acyltransferase (hexanoyl-CoA) (r) (EC 2.3.1.16), encoded by BE93_RS00945 or BE93_RS08325.
- Acetyl-CoA + Octanoyl-CoA (n-C8:0CoA) <=> 3-Oxodecanoyl-CoA + CoA in the cytosol. acetyl-CoA C-acyltransferase (octanoyl-CoA) (r) (EC 2.3.1.16), encoded by BE93_RS00945 or BE93_RS08325.
- Acetyl-CoA + Decanoyl-CoA (n-C10:0CoA) <=> 3-Oxododecanoyl-CoA + CoA in the cytosol. acetyl-CoA C-acyltransferase (decanoyl-CoA) (r) (EC 2.3.1.16), encoded by BE93_RS08325 or BE93_RS00945.
- Acetyl-CoA + Dodecanoyl-CoA (n-C12:0CoA) <=> 3-Oxotetradecanoyl-CoA + CoA in the cytosol. acetyl-CoA C-acyltransferase (dodecanoyl-CoA) (r) (EC 2.3.1.16), encoded by BE93_RS00945 or BE93_RS08325.
- Acetyl-CoA + Tetradecanoyl-CoA (n-C14:0CoA) <=> 3-oxopalmitoyl-CoA(4-) + CoA in the cytosol. acetyl-CoA C-acyltransferase (tetradecanoyl-CoA) (r) (EC 2.3.1.16), encoded by BE93_RS00945 or BE93_RS08325.
- H2O + O-Acylcarnitine <=> R total + L-Carnitine + H+ in the cytosol. O-Acylcarnitine acylhydrolase, encoded by BE93_RS18565 or WP_000815433.1.
- L-Carnitine + crotonobetainyl-CoA <=> L-Carnitinyl-CoA + crotonobetaine in the cytosol. crotonobetainyl-CoA: carnitine CoA transferase (EC 2.8.3.21), encoded by BE93_RS22210.
- gamma-butyrobetainyl-CoA + NAD+ <=> crotonobetainyl-CoA + H+ + NADH in the cytosol. Butyrobetainyl-CoA conversion to crotonobetainyl-CoA, no gene assigned.
- cis,cis-11,14-eicosadienoyl-CoA + H2O => CoA + Cis,Cis-11,14-Eicosadienoic Acid + H+ in the cytosol. Acylcoa Hydrolase, Cis, Cis-11, 14-Eicosadienoyl Coenzyme A, encoded by BE93_RS20485 or BE93_RS09195.
- (13Z,16Z)-Docosadi-13,16-enoyl-CoA + H2O <=> CoA + 13,16-Docosadienoic acid + 2 H+ in the cytosol. (13Z,16Z)-Docosadi-13,16-enoyl-CoA hydrolase, encoded by BE93_RS20485 or BE93_RS09195.
- H2O + Octanoyl-ACP (n-C8:0ACP) => acyl carrier protein + H+ + octanoate (n-C8:0) in the cytosol. fatty-acyl-ACP hydrolase (EC 3.1.2.21), encoded by BE93_RS20485 or BE93_RS09195.
- acyl carrier protein + Acetyl-CoA <=> Acetyl-ACP + CoA in the cytosol. Acetyl Coenzyme A Acp Transacylase (EC 2.3.1.38), encoded by (BE93_RS16590 or BE93_RS15815) and BE93_RS15835.
- Decanoyl-ACP (n-C10:0ACP) + H2O <=> acyl carrier protein + caprate + H+ in the cytosol. fatty-acyl-ACP hydrolase, encoded by BE93_RS20485 or BE93_RS09195.
- acyl carrier protein + Malonyl-CoA <=> CoA + Malonyl-[acyl-carrier protein] in the cytosol. Malonyl Coenzyme A-Acp Transacylase (EC 2.3.1.85), encoded by BE93_RS29200 or BE93_RS16585 or BE93_RS15830.
- (S)-3-Hydroxyacyl-CoA + NAD+ <=> 3-Oxoacyl-CoA + H+ + NADH in the cytosol. (3S)-3-Hydroxyacyl-CoA:NAD+ oxidoreductase, encoded by BE93_RS00940 or BE93_RS08330.
- clupanodonyl CoA + H2O => clupanodonic acid + CoA + H+ in the cytosol. Palmitoyl Coenzyme A Hydrolase (EC 3.1.2.2), encoded by BE93_RS09195 or BE93_RS20485.
- 11Z,14Z,17Z-Eicosatrienoyl Coenzyme A + H2O => 11,14,17-Eicosatrienoic acid + CoA + H+ in the cytosol. Palmitoyl Coenzyme A Hydrolase (EC 3.1.2.2), encoded by BE93_RS20485 or BE93_RS09195.
- adrenyl coenzyme A + H2O => adrenic acid + CoA + H+ in the cytosol. Palmitoyl Coenzyme A Hydrolase (EC 3.1.2.2), encoded by BE93_RS09195 or BE93_RS20485.
- O2 + Palmitoyl-CoA (n-C16:0CoA) + All-trans-Retinol => Retinyl Palmitate + CoA + H2O in the cytosol. Palmitoyl-CoA:retinol O-acyltransferase, encoded by WP_000582946.1 or WP_000086716.1 or BE93_RS08540.
- H2O + leukotriene C4(2-) <=> L-glutamate + Leukotriene D4 in the cytosol. (5-Glutamyl)-Peptide:Amino-Acid 5-Glutamyltransferase Arachidonic Acid Metabolism (EC 3.4.19.14), encoded by WP_000568414.1.

Genes: BE93_RS00945, BE93_RS08325, BE93_RS06045, WP_000656027.1, BE93_RS18565, WP_000815433.1, BE93_RS16590, BE93_RS15815, BE93_RS15835, BE93_RS20485, BE93_RS09195, BE93_RS22210, BE93_RS00940, BE93_RS08330, BE93_RS29200, BE93_RS16585, BE93_RS15830, WP_000582946.1, WP_000086716.1, BE93_RS08540, WP_000568414.1